# Methane metabolism - Sphingorhabdus sp. SMR4y
KEGG pathway sfla00680
Organism: Sphingorhabdus sp. SMR4y (Prokaryotes > Bacteria > Alphaproteobacteria > Sphingorhabdus)
Derived from the reference map by orthology, which does not show that the pathway is active here.
Class: Metabolism > Energy metabolism

Serine biosynthesis, glycerate-3P => serine (module M00020, complete in this genome):
1) 3-Phospho-D-glycerate => 3-Phosphonooxypyruvate. 3-Phospho-D-glycerate + NAD+ <=> 3-Phosphonooxypyruvate + NADH + H+ (R01513, EC 1.1.1.95). Catalysed by D-3-phosphoglycerate dehydrogenase / 2-oxoglutarate reductase: serA (SPHFLASMR4Y_02063).
2) 3-Phosphonooxypyruvate => O-Phospho-L-serine. O-Phospho-L-serine + 2-Oxoglutarate <=> 3-Phosphonooxypyruvate + L-Glutamate (R04173, EC 2.6.1.52). Catalysed by phosphoserine aminotransferase: serC (SPHFLASMR4Y_02062).
3) O-Phospho-L-serine => L-Serine. O-Phospho-L-serine + H2O <=> L-Serine + Orthophosphate (R00582, EC 3.1.3.3). Catalysed by phosphoserine phosphatase: serB (SPHFLASMR4Y_00909).

Formaldehyde assimilation, serine pathway (module M00346, partly present):
1) Glycine => L-Serine. 5,10-Methylenetetrahydrofolate + Glycine + H2O <=> Tetrahydrofolate + L-Serine (R00945, EC 2.1.2.1). Catalysed by glycine hydroxymethyltransferase: glyA (SPHFLASMR4Y_01264).
2) L-Serine => Hydroxypyruvate. Reaction R00588. No gene is listed for this step.
3) Hydroxypyruvate => D-Glycerate. Reaction R01388. No gene is listed for this step.
4) D-Glycerate => 2-Phospho-D-glycerate. D-Glycerate + ATP <=> 2-Phospho-D-glycerate + ADP (R08572, EC 2.7.1.165). Catalysed by glycerate 2-kinase: ttuD (SPHFLASMR4Y_01594).
5) 2-Phospho-D-glycerate <=> Phosphoenolpyruvate. 2-Phospho-D-glycerate <=> Phosphoenolpyruvate + H2O (R00658, EC 4.2.1.11). Catalysed by enolase 1/2/3: eno (SPHFLASMR4Y_01025).
6) Phosphoenolpyruvate => Oxaloacetate. Orthophosphate + Oxaloacetate <=> H2O + Phosphoenolpyruvate + CO2 (R00345, EC 4.1.1.31). Catalysed by phosphoenolpyruvate carboxylase: ppc (SPHFLASMR4Y_01857).
7) Oxaloacetate => (S)-Malate. (S)-Malate + NAD+ <=> Oxaloacetate + NADH + H+ (R00342, EC 1.1.1.37). Catalysed by malate dehydrogenase: mdh (SPHFLASMR4Y_02193).
8) (S)-Malate => L-Malyl-CoA. Reaction R01256. No gene is listed for this step.
9) L-Malyl-CoA => Glyoxylate. Reaction R00473. No gene is listed for this step.
10) Glyoxylate => Glycine. Reaction R00588. No gene is listed for this step.

Further reactions:
Acetate <=> Acetyl-CoA. ATP + Acetate + CoA <=> AMP + Diphosphate + Acetyl-CoA (R00235, EC 6.2.1.1). Catalysed by acetyl-CoA synthetase: prpE (SPHFLASMR4Y_02846).
(2R)-3-Sulfolactate => 3-Sulfopyruvate. (2R)-3-Sulfolactate + NAD+ <=> 3-Sulfopyruvate + NADH + H+ (R07136, EC 1.1.1.37). Catalysed by malate dehydrogenase: mdh.
Glycerone phosphate <=> D-Fructose 1,6-bisphosphate. D-Fructose 1,6-bisphosphate <=> Glycerone phosphate + D-Glyceraldehyde 3-phosphate (R01068, EC 4.1.2.13). Catalysed by fructose-bisphosphate aldolase, class I: fda (SPHFLASMR4Y_01130).
D-Fructose 1,6-bisphosphate => D-Fructose 6-phosphate. D-Fructose 1,6-bisphosphate + H2O <=> D-Fructose 6-phosphate + Orthophosphate (R00762, EC 3.1.3.11). Catalysed by fructose-1,6-bisphosphatase II / sedoheptulose-1,7-bisphosphatase: glpX (SPHFLASMR4Y_02885).
D-Fructose 6-phosphate => D-Fructose 1,6-bisphosphate. ATP + D-Fructose 6-phosphate <=> ADP + D-Fructose 1,6-bisphosphate (R00756, EC 2.7.1.11). Catalysed by ATP-dependent phosphofructokinase / diphosphate-dependent phosphofructokinase: pfp (SPHFLASMR4Y_01199).
L-Serine => 5,10-Methylenetetrahydromethanopterin. L-Serine + 5,6,7,8-Tetrahydromethanopterin <=> 5,10-Methylenetetrahydromethanopterin + Glycine + H2O (R09099, EC 2.1.2.1). Catalysed by glycine hydroxymethyltransferase: glyA.
2-Phospho-D-glycerate <=> 3-Phospho-D-glycerate (R01518, EC 5.4.2.11). Catalysed by 2,3-bisphosphoglycerate-dependent phosphoglycerate mutase: gpmA (SPHFLASMR4Y_01530).
S-(Hydroxymethyl)glutathione => S-Formylglutathione. S-(Hydroxymethyl)glutathione + NAD+ <=> S-Formylglutathione + NADH + H+ (R06983, EC 1.1.1.284). Catalysed by S-(hydroxymethyl)glutathione dehydrogenase / alcohol dehydrogenase: flhA (SPHFLASMR4Y_01385), adhD (SPHFLASMR4Y_01400).
S-Formylglutathione => Formate. S-Formylglutathione + H2O <=> Formate + Glutathione (R00527, EC 3.1.2.12). Catalysed by S-formylglutathione hydrolase: fghA (SPHFLASMR4Y_01384).

Modules complete in this genome:
Serine biosynthesis, glycerate-3P => serine (M00020)
